Tuberculosis - Mycobacterium avium subsp. paratuberculosis MAP4
KEGG pathway mao05152
Organism: Mycobacterium avium subsp. paratuberculosis MAP4 (Prokaryotes > Bacteria > Actinomycetota > Mycobacterium)
Derived from the reference map by orthology, which does not show that the pathway is active here.
Only part of this genome's gene assignments is listed here.
Class: Human Diseases > Infectious disease: bacterial

## Interactions and regulation (reference wiring, genes placed by orthology)
  MAP4_0347 [sapM] inhibits 1-Phosphatidyl-1D-myo-inositol 3-phosphate by dephosphorylation.

## Genes
  MAP4_4052: 60 kda chaperonin 2 GroEL2 [K04077; EC 5.6.1.7]
  MAP4_4390: 60 kda chaperonin 1 GroEL [K04077; EC 5.6.1.7]
  MAP4_4008: serinethreonine protein kinase PknG [K14949; EC 2.7.11.1]
  MAP4_3668: UDP-MurNAc hydroxylase [K14952]
  MAP4_3081: putative lipoprotein [K14953]
  MAP4_2715: lipoprotein LprG [K14954]
  MAP4_0347: putative acid phosphatase [K21302; EC 3.1.3.64]
